One subsystem of ecModel_batch (SysBioChalmers/EnzymeConstrained_humanModels), a genome-scale metabolic model of Homo sapiens: 919 reactions and 56 genes (part 2 of 6).

reaction | equation | compartment | EC | gene rule | PMID
Formation of Dodecanedioyl Carnitine (No1) | 0.0057438 prot_P50416 [extracellular] + pmet_FAOXC12DCc [cytosol] -> CoA [cytosol] + Dodecanedioyl Carnitine [cytosol] | several | - | CPT1A | -
Formation of Dodecanedioyl Carnitine (reversible) (arm) | CoA + Dodecanedioyl Carnitine -> pmet_FAOXC12DCc_REV | cytosol | - | CPT1A or CPT1B | -
Formation of Dodecanedioyl Carnitine (reversible) (No1) | 0.0057438 prot_P50416 [extracellular] + pmet_FAOXC12DCc_REV [cytosol] -> L-carnitine [cytosol] + Dodecanedioyl Coenzyme A [cytosol] | several | - | CPT1A | -
Malonylcoa->Malonylcarnitine (arm) | L-carnitine + malonyl-CoA -> pmet_FAOXC3DC | cytosol | - | CPT1A or CPT1B | -
Malonylcoa->Malonylcarnitine (No1) | 0.0057438 prot_P50416 [extracellular] + pmet_FAOXC3DC [cytosol] -> CoA [cytosol] + Malonyl Carnitine [cytosol] | several | - | CPT1A | -
Malonylcoa->Malonylcarnitine (reversible) (arm) | CoA + Malonyl Carnitine -> pmet_FAOXC3DC_REV | cytosol | - | CPT1A or CPT1B | -
Malonylcoa->Malonylcarnitine (reversible) (No1) | 0.0057438 prot_P50416 [extracellular] + pmet_FAOXC3DC_REV [cytosol] -> L-carnitine [cytosol] + malonyl-CoA [cytosol] | several | - | CPT1A | -
Succ->C4Dcc (arm) | L-carnitine + succinyl-CoA -> pmet_FAOXC4C4DCc | cytosol | - | CPT1A or CPT1B | -
Succ->C4Dcc (No1) | 0.0057438 prot_P50416 [extracellular] + pmet_FAOXC4C4DCc [cytosol] -> CoA [cytosol] + Succinyl Carnitine [cytosol] | several | - | CPT1A | -
Succ->C4Dcc (reversible) (arm) | CoA + Succinyl Carnitine -> pmet_FAOXC4C4DCc_REV | cytosol | - | CPT1A or CPT1B | -
Succ->C4Dcc (reversible) (No1) | 0.0057438 prot_P50416 [extracellular] + pmet_FAOXC4C4DCc_REV [cytosol] -> L-carnitine [cytosol] + succinyl-CoA [cytosol] | several | - | CPT1A | -
Production of Glutaryl Carnitine (arm) | H+ + L-carnitine + glutaryl-CoA -> pmet_FAOXC5C5DCc | cytosol | - | CPT1A or CPT1B | -
Production of Glutaryl Carnitine (No1) | 0.0057438 prot_P50416 [extracellular] + pmet_FAOXC5C5DCc [cytosol] -> CoA [cytosol] + Glutaryl Carnitine [cytosol] | several | - | CPT1A | -
Production of Glutaryl Carnitine (reversible) (arm) | CoA + Glutaryl Carnitine -> pmet_FAOXC5C5DCc_REV | cytosol | - | CPT1A or CPT1B | -
Production of Glutaryl Carnitine (reversible) (No1) | 0.0057438 prot_P50416 [extracellular] + pmet_FAOXC5C5DCc_REV [cytosol] -> H+ [cytosol] + L-carnitine [cytosol] + glutaryl-CoA [cytosol] | several | - | CPT1A | -
Transport of Glutaryl Coenzyme A from Mitochondria into Cytosol (reversible) | glutaryl-CoA [cytosol] -> glutaryl-CoA [mitochondria] | several | - | DBI | -
Transport of Glutaryl Coenzyme A from Mitochondria into Cytosol | glutaryl-CoA [mitochondria] -> glutaryl-CoA [cytosol] | several | - | DBI | -
(3-Hydroxyisovalerylcoa->3-Hydroxyisovalerylcarnitine) (arm) | L-carnitine + 3-Hydroxyisovaleryl Coenzyme A -> pmet_FAOXC5OHc | cytosol | - | CPT1A or CPT1B | -
(3-Hydroxyisovalerylcoa->3-Hydroxyisovalerylcarnitine) (No1) | 0.0057438 prot_P50416 [extracellular] + pmet_FAOXC5OHc [cytosol] -> CoA [cytosol] + 3-Hydroxy-Isovaleryl Carnitine [cytosol] | several | - | CPT1A | -
(3-Hydroxyisovalerylcoa->3-Hydroxyisovalerylcarnitine) (reversible) (arm) | CoA + 3-Hydroxy-Isovaleryl Carnitine -> pmet_FAOXC5OHc_REV | cytosol | - | CPT1A or CPT1B | -
(3-Hydroxyisovalerylcoa->3-Hydroxyisovalerylcarnitine) (reversible) (No1) | 0.0057438 prot_P50416 [extracellular] + pmet_FAOXC5OHc_REV [cytosol] -> L-carnitine [cytosol] + 3-Hydroxyisovaleryl Coenzyme A [cytosol] | several | - | CPT1A | -
Transport of 3-Hydroxyisovalerylcoa from Mitochondria into the Cytosol (reversible) | 3-Hydroxyisovaleryl Coenzyme A [cytosol] -> 3-Hydroxyisovaleryl Coenzyme A [mitochondria] | several | - | DBI | -
Transport of 3-Hydroxyisovalerylcoa from Mitochondria into the Cytosol | 3-Hydroxyisovaleryl Coenzyme A [mitochondria] -> 3-Hydroxyisovaleryl Coenzyme A [cytosol] | several | - | DBI | -
Transport of 11-Octadecenoyl Carnitine into the Mitochondrial Matrix (arm) | L-carnitine + 11-Octadecenoyl Coenzyme A -> pmet_OCD11COACPT1 | cytosol | - | CPT1A or CPT1B | -
Transport of 11-Octadecenoyl Carnitine into the Mitochondrial Matrix (No1) | 0.0057438 prot_P50416 [extracellular] + pmet_OCD11COACPT1 [cytosol] -> CoA [cytosol] + 11-Octadecenoyl Carnitine [cytosol] | several | - | CPT1A | -
Transport of 11-Octadecenoyl Carnitine into the Mitochondrial Matrix | 11-Octadecenoyl Carnitine [cytosol] -> 11-Octadecenoyl Carnitine [mitochondria] | several | - | SLC25A20 | -
Transport of 11-Octadecenoyl Carnitine into the Mitochondrial Matrix (reversible) | 11-Octadecenoyl Carnitine [mitochondria] -> 11-Octadecenoyl Carnitine [cytosol] | several | - | SLC25A20 | -
Transport of 11-Octadecenoyl Carnitine into the Mitochondrial Matrix (reversible) (arm) | CoA + 11-Octadecenoyl Carnitine -> pmet_OCD11COACPT1_REV | cytosol | - | CPT1A or CPT1B | -
Transport of 11-Octadecenoyl Carnitine into the Mitochondrial Matrix (reversible) (No1) | 0.0057438 prot_P50416 [extracellular] + pmet_OCD11COACPT1_REV [cytosol] -> L-carnitine [cytosol] + 11-Octadecenoyl Coenzyme A [cytosol] | several | - | CPT1A | -
Transport of 11-Octadecenoyl Carnitine into the Mitochondrial Matrix (reversible) (No2) | 0.0057438 prot_Q92523 [extracellular] + pmet_OCD11COACPT1_REV [cytosol] -> L-carnitine [cytosol] + 11-Octadecenoyl Coenzyme A [cytosol] | several | - | CPT1B | -
Transport of 11-Octadecenoyl Carnitine into the Mitochondrial Matrix (No1) | CoA [mitochondria] + 11-Octadecenoyl Carnitine [mitochondria] + 0.0057438 prot_P23786 [extracellular] -> L-carnitine [mitochondria] + 11-Octadecenoyl Coenzyme A [mitochondria] | several | - | CPT2 | -
C161 Transport into the Mitochondria (reversible) (No1) | (2E)-hexadecenoyl-CoA [mitochondria] + L-carnitine [mitochondria] + 0.0057438 prot_P23786 [extracellular] -> CoA [mitochondria] + hexadecenoylcarnitine(9) [mitochondria] | several | - | CPT2 | -
C161 Transport into the Mitochondria (No1) | CoA [mitochondria] + hexadecenoylcarnitine(9) [mitochondria] + 0.0057438 prot_P23786 [extracellular] -> (2E)-hexadecenoyl-CoA [mitochondria] + L-carnitine [mitochondria] | several | - | CPT2 | -
Beta Oxidation Fatty Acid (arm) | (2E)-hexadecenoyl-CoA + 4 CoA + 3 FAD + 4 H2O + 4 NAD+ -> pmet_FAOXC161802m | mitochondria | - | ACADM or ACADS | -
Beta Oxidation Fatty Acid (No1) | 1.4468e-05 prot_P11310 [extracellular] + pmet_FAOXC161802m [mitochondria] -> 4 acetyl-CoA [mitochondria] + 3 FADH2 [mitochondria] + 4 H+ [mitochondria] + 4 NADH [mitochondria] + octanoyl-CoA [mitochondria] | several | - | ACADM | -
Acetyl Coenzyme A C-Acyltransferase (reversible) (arm) | acetyl-CoA + Cis-6-Dodecenoyl Coenzyme A -> pmet_RE3006M_REV | mitochondria | - | HADHA or HADHB or ACAA2 | -
Acetyl Coenzyme A C-Acyltransferase (reversible) (No1) | 2.3837e-06 prot_P40939 [extracellular] + pmet_RE3006M_REV [mitochondria] -> CoA [mitochondria] + 3-Oxo-Cis-8-Tetradecenoyl Coenzyme A [mitochondria] | several | - | HADHA | -
Acetyl Coenzyme A C-Acyltransferase (arm) | CoA + 3-Oxo-Cis-8-Tetradecenoyl Coenzyme A -> pmet_RE3006M | mitochondria | - | HADHA or HADHB or ACAA2 | -
Acetyl Coenzyme A C-Acyltransferase (No1) | 2.3837e-06 prot_P40939 [extracellular] + pmet_RE3006M [mitochondria] -> acetyl-CoA [mitochondria] + Cis-6-Dodecenoyl Coenzyme A [mitochondria] | several | - | HADHA | -
Acyl Coenzyme A Oxidase (No1) | O2 [mitochondria] + Cis-6-Dodecenoyl Coenzyme A [mitochondria] + 12.8601 prot_Q15067 [extracellular] -> H2O2 [mitochondria] + trans,cis-lauro-2,6-dienoyl-CoA [mitochondria] | several | - | ACOX1 | -
Acetyl Coenzyme A C-Acyltransferase (No2) | 1.8769e-05 prot_P55084 [extracellular] + pmet_RE3006M [mitochondria] -> acetyl-CoA [mitochondria] + Cis-6-Dodecenoyl Coenzyme A [mitochondria] | several | - | HADHB | -
Acetyl Coenzyme A C-Acyltransferase (No3) | 1.8769e-05 prot_P42765 [extracellular] + pmet_RE3006M [mitochondria] -> acetyl-CoA [mitochondria] + Cis-6-Dodecenoyl Coenzyme A [mitochondria] | several | - | ACAA2 | -
3-Hydroxyacyl Coenzyme A Dehydrogenase (reversible) (arm) | H+ + NADH + 3-Oxo-Cis-8-Tetradecenoyl Coenzyme A -> pmet_RE3005M_REV | mitochondria | - | HSD17B10 or EHHADH or HSD17B4 or HADH | -
3-Hydroxyacyl Coenzyme A Dehydrogenase (reversible) (No1) | 5.4466e-07 prot_Q99714 [extracellular] + pmet_RE3005M_REV [mitochondria] -> NAD+ [mitochondria] + (3S)-3-Hydroxy-Cis-8-Tetradecenoyl Coenzyme A [mitochondria] | several | - | HSD17B10 | -
3-Hydroxyacyl Coenzyme A Dehydrogenase (arm) | NAD+ + (3S)-3-Hydroxy-Cis-8-Tetradecenoyl Coenzyme A -> pmet_RE3005M | mitochondria | - | HSD17B10 or EHHADH or HSD17B4 or HADH | -
3-Hydroxyacyl Coenzyme A Dehydrogenase (No1) | 1.5288e-07 prot_Q99714 [extracellular] + pmet_RE3005M [mitochondria] -> H+ [mitochondria] + NADH [mitochondria] + 3-Oxo-Cis-8-Tetradecenoyl Coenzyme A [mitochondria] | several | - | HSD17B10 | -
3-Hydroxyacyl Coenzyme A Dehydrogenase (No2) | 1.5288e-07 prot_Q08426 [extracellular] + pmet_RE3005M [mitochondria] -> H+ [mitochondria] + NADH [mitochondria] + 3-Oxo-Cis-8-Tetradecenoyl Coenzyme A [mitochondria] | several | - | EHHADH | -
3-Hydroxyacyl Coenzyme A Dehydrogenase (No3) | 1.4172e-06 prot_P51659 [extracellular] + pmet_RE3005M [mitochondria] -> H+ [mitochondria] + NADH [mitochondria] + 3-Oxo-Cis-8-Tetradecenoyl Coenzyme A [mitochondria] | several | - | HSD17B4 | -
3-Hydroxyacyl Coenzyme A Dehydrogenase (No4) | 1.5288e-07 prot_Q16836 [extracellular] + pmet_RE3005M [mitochondria] -> H+ [mitochondria] + NADH [mitochondria] + 3-Oxo-Cis-8-Tetradecenoyl Coenzyme A [mitochondria] | several | - | HADH | -
Enoyl Coenzyme A Hydratase (reversible) (arm) | (3S)-3-Hydroxy-Cis-8-Tetradecenoyl Coenzyme A -> pmet_RE3004M_REV | mitochondria | - | HADHA or EHHADH or ECHS1 or HADHB | -
Enoyl Coenzyme A Hydratase (reversible) (No1) | 2.3837e-06 prot_P40939 [extracellular] + pmet_RE3004M_REV [mitochondria] -> H2O [mitochondria] + Trans-2-Cis-8-Tetradecadienoyl Coenzyme A [mitochondria] | several | - | HADHA | -
Dodecenoyl Coenzyme A Isomerase (arm) | Trans-2-Cis-8-Tetradecadienoyl Coenzyme A -> pmet_RE3003M | mitochondria | - | EHHADH or ECI1 or ECI2 | -
Dodecenoyl Coenzyme A Isomerase (No1) | 1.5288e-07 prot_Q08426 [extracellular] + pmet_RE3003M [mitochondria] -> Trans-3-Cis-8-Tetradecadienoyl Coenzyme A [mitochondria] | several | - | EHHADH | -
2,4-Dienoyl Coenzyme A Reductase (NADPH) (reversible) (No1) | NADP+ [mitochondria] + Trans-3-Cis-8-Tetradecadienoyl Coenzyme A [mitochondria] + 6.4094e-05 prot_Q16698 [extracellular] -> H+ [mitochondria] + NADPH [mitochondria] + Trans-2-Cis,Cis-4,8-Tetradecatrienoyl Coenzyme A [mitochondria] | several | - | DECR1 | -
2,4-Dienoyl Coenzyme A Reductase (NADPH) (No1) | H+ [mitochondria] + NADPH [mitochondria] + Trans-2-Cis,Cis-4,8-Tetradecatrienoyl Coenzyme A [mitochondria] + 2.924e-05 prot_Q16698 [extracellular] -> NADP+ [mitochondria] + Trans-3-Cis-8-Tetradecadienoyl Coenzyme A [mitochondria] | several | - | DECR1 | -
Dodecenoyl Coenzyme A Isomerase (reversible) (arm) | Trans-3-Cis-8-Tetradecadienoyl Coenzyme A -> pmet_RE3003M_REV | mitochondria | - | EHHADH or ECI1 or ECI2 | -
Dodecenoyl Coenzyme A Isomerase (reversible) (No1) | 1.5288e-07 prot_Q08426 [extracellular] + pmet_RE3003M_REV [mitochondria] -> Trans-2-Cis-8-Tetradecadienoyl Coenzyme A [mitochondria] | several | - | EHHADH | -
Enoyl Coenzyme A Hydratase (arm) | H2O + Trans-2-Cis-8-Tetradecadienoyl Coenzyme A -> pmet_RE3004M | mitochondria | - | HADHA or EHHADH or ECHS1 or HADHB | -
Enoyl Coenzyme A Hydratase (No1) | 2.3837e-06 prot_P40939 [extracellular] + pmet_RE3004M [mitochondria] -> (3S)-3-Hydroxy-Cis-8-Tetradecenoyl Coenzyme A [mitochondria] | several | - | HADHA | -
Enoyl Coenzyme A Hydratase (No2) | 1.5288e-07 prot_Q08426 [extracellular] + pmet_RE3004M [mitochondria] -> (3S)-3-Hydroxy-Cis-8-Tetradecenoyl Coenzyme A [mitochondria] | several | - | EHHADH | -
Enoyl Coenzyme A Hydratase (No3) | 4.9017e-08 prot_P30084 [extracellular] + pmet_RE3004M [mitochondria] -> (3S)-3-Hydroxy-Cis-8-Tetradecenoyl Coenzyme A [mitochondria] | several | - | ECHS1 | -
Enoyl Coenzyme A Hydratase (No4) | 1.8769e-05 prot_P55084 [extracellular] + pmet_RE3004M [mitochondria] -> (3S)-3-Hydroxy-Cis-8-Tetradecenoyl Coenzyme A [mitochondria] | several | - | HADHB | -
Dodecenoyl Coenzyme A Isomerase (reversible) (No2) | 1.0175e-05 prot_P42126 [extracellular] + pmet_RE3003M_REV [mitochondria] -> Trans-2-Cis-8-Tetradecadienoyl Coenzyme A [mitochondria] | several | - | ECI1 | -
Dodecenoyl Coenzyme A Isomerase (reversible) (No3) | 1.0175e-05 prot_O75521 [extracellular] + pmet_RE3003M_REV [mitochondria] -> Trans-2-Cis-8-Tetradecadienoyl Coenzyme A [mitochondria] | several | - | ECI2 | -
RE3000M (reversible) (No1) | Trans-2-Cis,Cis-4,8-Tetradecatrienoyl Coenzyme A [mitochondria] + 5.6805e-08 prot_Q13011 [extracellular] -> (3E,5Z,8Z)-Tetradecatrienoyl Coenzyme A [mitochondria] | several | - | ECH1 | -
RE3000M (No1) | (3E,5Z,8Z)-Tetradecatrienoyl Coenzyme A [mitochondria] + 5.6805e-08 prot_Q13011 [extracellular] -> Trans-2-Cis,Cis-4,8-Tetradecatrienoyl Coenzyme A [mitochondria] | several | - | ECH1 | -
Dodecenoyl Coenzyme A Isomerase (reversible) (arm) | (3E,5Z,8Z)-Tetradecatrienoyl Coenzyme A -> pmet_RE2999M_REV | mitochondria | - | EHHADH or ECI1 or ECI2 | -
Dodecenoyl Coenzyme A Isomerase (reversible) (No1) | 1.5288e-07 prot_Q08426 [extracellular] + pmet_RE2999M_REV [mitochondria] -> trans-2-cis,cis-5,8-tetradecatrienoyl-CoA [mitochondria] | several | - | EHHADH | -
Dodecenoyl Coenzyme A Isomerase (arm) | trans-2-cis,cis-5,8-tetradecatrienoyl-CoA -> pmet_RE2999M | mitochondria | - | EHHADH or ECI1 or ECI2 | -
Dodecenoyl Coenzyme A Isomerase (No1) | 1.5288e-07 prot_Q08426 [extracellular] + pmet_RE2999M [mitochondria] -> (3E,5Z,8Z)-Tetradecatrienoyl Coenzyme A [mitochondria] | several | - | EHHADH | -
Dodecenoyl Coenzyme A Isomerase (No2) | 1.0175e-05 prot_P42126 [extracellular] + pmet_RE2999M [mitochondria] -> (3E,5Z,8Z)-Tetradecatrienoyl Coenzyme A [mitochondria] | several | - | ECI1 | -
Dodecenoyl Coenzyme A Isomerase (No3) | 1.0175e-05 prot_O75521 [extracellular] + pmet_RE2999M [mitochondria] -> (3E,5Z,8Z)-Tetradecatrienoyl Coenzyme A [mitochondria] | several | - | ECI2 | -
Dodecenoyl Coenzyme A Isomerase (reversible) (No2) | 1.0175e-05 prot_P42126 [extracellular] + pmet_RE2999M_REV [mitochondria] -> trans-2-cis,cis-5,8-tetradecatrienoyl-CoA [mitochondria] | several | - | ECI1 | -
Dodecenoyl Coenzyme A Isomerase (reversible) (No3) | 1.0175e-05 prot_O75521 [extracellular] + pmet_RE2999M_REV [mitochondria] -> trans-2-cis,cis-5,8-tetradecatrienoyl-CoA [mitochondria] | several | - | ECI2 | -
Dodecenoyl Coenzyme A Isomerase (No2) | 1.0175e-05 prot_P42126 [extracellular] + pmet_RE3003M [mitochondria] -> Trans-3-Cis-8-Tetradecadienoyl Coenzyme A [mitochondria] | several | - | ECI1 | -
Dodecenoyl Coenzyme A Isomerase (No3) | 1.0175e-05 prot_O75521 [extracellular] + pmet_RE3003M [mitochondria] -> Trans-3-Cis-8-Tetradecadienoyl Coenzyme A [mitochondria] | several | - | ECI2 | -
Enoyl Coenzyme A Hydratase (reversible) (No2) | 1.5288e-07 prot_Q08426 [extracellular] + pmet_RE3004M_REV [mitochondria] -> H2O [mitochondria] + Trans-2-Cis-8-Tetradecadienoyl Coenzyme A [mitochondria] | several | - | EHHADH | -
Enoyl Coenzyme A Hydratase (reversible) (No3) | 4.9017e-08 prot_P30084 [extracellular] + pmet_RE3004M_REV [mitochondria] -> H2O [mitochondria] + Trans-2-Cis-8-Tetradecadienoyl Coenzyme A [mitochondria] | several | - | ECHS1 | -
Enoyl Coenzyme A Hydratase (reversible) (No4) | 1.8769e-05 prot_P55084 [extracellular] + pmet_RE3004M_REV [mitochondria] -> H2O [mitochondria] + Trans-2-Cis-8-Tetradecadienoyl Coenzyme A [mitochondria] | several | - | HADHB | -
3-Hydroxyacyl Coenzyme A Dehydrogenase (reversible) (No2) | 5.4466e-07 prot_Q08426 [extracellular] + pmet_RE3005M_REV [mitochondria] -> NAD+ [mitochondria] + (3S)-3-Hydroxy-Cis-8-Tetradecenoyl Coenzyme A [mitochondria] | several | - | EHHADH | -
3-Hydroxyacyl Coenzyme A Dehydrogenase (reversible) (No3) | 1.4172e-06 prot_P51659 [extracellular] + pmet_RE3005M_REV [mitochondria] -> NAD+ [mitochondria] + (3S)-3-Hydroxy-Cis-8-Tetradecenoyl Coenzyme A [mitochondria] | several | - | HSD17B4 | -
3-Hydroxyacyl Coenzyme A Dehydrogenase (reversible) (No4) | 5.4466e-07 prot_Q16836 [extracellular] + pmet_RE3005M_REV [mitochondria] -> NAD+ [mitochondria] + (3S)-3-Hydroxy-Cis-8-Tetradecenoyl Coenzyme A [mitochondria] | several | - | HADH | -
Acetyl Coenzyme A C-Acyltransferase (reversible) (No2) | 0.00019841 prot_P55084 [extracellular] + pmet_RE3006M_REV [mitochondria] -> CoA [mitochondria] + 3-Oxo-Cis-8-Tetradecenoyl Coenzyme A [mitochondria] | several | - | HADHB | -
Acetyl Coenzyme A C-Acyltransferase (reversible) (No3) | 0.00019841 prot_P42765 [extracellular] + pmet_RE3006M_REV [mitochondria] -> CoA [mitochondria] + 3-Oxo-Cis-8-Tetradecenoyl Coenzyme A [mitochondria] | several | - | ACAA2 | -
Beta Oxidation of Med/Long Chain Fatty Acid (arm) | 3 CoA + 3 FAD + 3 H2O + 3 NAD+ + octanoyl-CoA -> pmet_FAOXC80 | mitochondria | - | ACADM or ACADS | -
Beta Oxidation of Med/Long Chain Fatty Acid (No1) | 1.4468e-05 prot_P11310 [extracellular] + pmet_FAOXC80 [mitochondria] -> 4 acetyl-CoA [mitochondria] + 3 FADH2 [mitochondria] + 3 H+ [mitochondria] + 3 NADH [mitochondria] | several | - | ACADM | -
Beta Oxidation of Med/Long Chain Fatty Acid (No2) | 0.0027778 prot_P16219 [extracellular] + pmet_FAOXC80 [mitochondria] -> 4 acetyl-CoA [mitochondria] + 3 FADH2 [mitochondria] + 3 H+ [mitochondria] + 3 NADH [mitochondria] | several | - | ACADS | -
Trans-Oct-2-Enoyl Coenzyme A Reductase (arm) | NADP+ + octanoyl-CoA -> pmet_r0633 | mitochondria | - | PECR or MECR | -
Trans-Oct-2-Enoyl Coenzyme A Reductase (No1) | 8.7627e-05 prot_Q9BY49 [extracellular] + pmet_r0633 [mitochondria] -> (2E)-octenoyl-CoA [mitochondria] + H+ [mitochondria] + NADPH [mitochondria] | several | - | PECR | -
Trans-Oct-2-Enoyl Coenzyme A Reductase (reversible) (arm) | (2E)-octenoyl-CoA + H+ + NADPH -> pmet_r0633_REV | mitochondria | - | PECR or MECR | -
Trans-Oct-2-Enoyl Coenzyme A Reductase (reversible) (No1) | 8.7627e-05 prot_Q9BY49 [extracellular] + pmet_r0633_REV [mitochondria] -> NADP+ [mitochondria] + octanoyl-CoA [mitochondria] | several | - | PECR | -
Acyl-CoA Oxidase (arm) | octanoyl-CoA + ubiquinone -> pmet_r1448 | mitochondria | - | ACOX3 or ACOX1 | -
Acyl-CoA Oxidase (No1) | 8.0051e-05 prot_O15254 [extracellular] + pmet_r1448 [mitochondria] -> (2E)-octenoyl-CoA [mitochondria] + ubiquinol [mitochondria] | several | - | ACOX3 | -
Acyl-CoA Oxidase (No2) | 8.0051e-05 prot_Q15067 [extracellular] + pmet_r1448 [mitochondria] -> (2E)-octenoyl-CoA [mitochondria] + ubiquinol [mitochondria] | several | - | ACOX1 | -
Fatty Acid Beta Oxidation (C8->C6), Mitochondrial (No1) | CoA [mitochondria] + FAD [mitochondria] + H2O [mitochondria] + NAD+ [mitochondria] + octanoyl-CoA [mitochondria] + 1.5288e-07 prot_P11310 [extracellular] + 1.5288e-07 prot_P30084 [extracellular] + 1.5288e-07 prot_Q16836 [extracellular] + 1.5288e-07 prot_P42765 [extracellular] -> acetyl-CoA [mitochondria] + FADH2 [mitochondria] + H+ [mitochondria] + hexanoyl-CoA [mitochondria] + NADH [mitochondria] | several | - | ACADM and ECHS1 and HADH and ACAA2 | -
Acyl-CoA Oxidase (arm) | hexanoyl-CoA + ubiquinone -> pmet_r1450 | mitochondria | - | ACOX3 or ACOX1 | -
Acyl-CoA Oxidase (No1) | 0.0031211 prot_O15254 [extracellular] + pmet_r1450 [mitochondria] -> (2E)-hexenoyl-CoA [mitochondria] + ubiquinol [mitochondria] | several | - | ACOX3 | -
Trans-Hex-2-Enoyl Coenzyme A Reductase (arm) | (2E)-hexenoyl-CoA + H+ + NADPH -> pmet_r0791 | mitochondria | - | PECR or MECR | -
Trans-Hex-2-Enoyl Coenzyme A Reductase (No1) | 8.7627e-05 prot_Q9BY49 [extracellular] + pmet_r0791 [mitochondria] -> hexanoyl-CoA [mitochondria] + NADP+ [mitochondria] | several | - | PECR | -
Fatty Acid Beta Oxidation (C6->C4), Mitochondrial (No1) | CoA [mitochondria] + FAD [mitochondria] + H2O [mitochondria] + hexanoyl-CoA [mitochondria] + NAD+ [mitochondria] + 1.5288e-07 prot_P11310 [extracellular] + 1.5288e-07 prot_P30084 [extracellular] + 1.5288e-07 prot_Q16836 [extracellular] + 1.5288e-07 prot_P42765 [extracellular] -> acetyl-CoA [mitochondria] + butyryl-CoA [mitochondria] + FADH2 [mitochondria] + H+ [mitochondria] + NADH [mitochondria] | several | - | ACADM and ECHS1 and HADH and ACAA2 | -
Fatty Acid Beta Oxidation (C4->C2), Mitochondrial (No1) | butyryl-CoA [mitochondria] + CoA [mitochondria] + FAD [mitochondria] + H2O [mitochondria] + NAD+ [mitochondria] + 1.5288e-07 prot_P16219 [extracellular] + 1.5288e-07 prot_P30084 [extracellular] + 1.5288e-07 prot_Q16836 [extracellular] + 1.5288e-07 prot_P42765 [extracellular] -> 2 acetyl-CoA [mitochondria] + FADH2 [mitochondria] + H+ [mitochondria] + NADH [mitochondria] | several | - | ACADS and ECHS1 and HADH and ACAA2 | -
Trans-Hex-2-Enoyl Coenzyme A Reductase (reversible) (arm) | hexanoyl-CoA + NADP+ -> pmet_r0791_REV | mitochondria | - | PECR or MECR | -
Trans-Hex-2-Enoyl Coenzyme A Reductase (reversible) (No1) | 8.7627e-05 prot_Q9BY49 [extracellular] + pmet_r0791_REV [mitochondria] -> (2E)-hexenoyl-CoA [mitochondria] + H+ [mitochondria] + NADPH [mitochondria] | several | - | PECR | -
Fatty Acid Beta Oxidation (C6:1->C4:0), Mitochondrial (No1) | (2E)-hexenoyl-CoA [mitochondria] + CoA [mitochondria] + H2O [mitochondria] + NAD+ [mitochondria] + 1.5288e-07 prot_P30084 [extracellular] + 1.5288e-07 prot_Q16836 [extracellular] + 1.5288e-07 prot_P42765 [extracellular] -> acetyl-CoA [mitochondria] + butyryl-CoA [mitochondria] + H+ [mitochondria] + NADH [mitochondria] | several | - | ECHS1 and HADH and ACAA2 | -
Trans-Hex-2-Enoyl Coenzyme A Reductase (reversible) (No2) | 2.4802e-06 prot_Q9BV79 [extracellular] + pmet_r0791_REV [mitochondria] -> (2E)-hexenoyl-CoA [mitochondria] + H+ [mitochondria] + NADPH [mitochondria] | several | - | MECR | -
Trans-Hex-2-Enoyl Coenzyme A Reductase (No2) | 0.0016244 prot_Q9BV79 [extracellular] + pmet_r0791 [mitochondria] -> hexanoyl-CoA [mitochondria] + NADP+ [mitochondria] | several | - | MECR | -
Acyl-CoA Oxidase (No2) | 0.0031211 prot_Q15067 [extracellular] + pmet_r1450 [mitochondria] -> (2E)-hexenoyl-CoA [mitochondria] + ubiquinol [mitochondria] | several | - | ACOX1 | -
Trans-Oct-2-Enoyl Coenzyme A Reductase (reversible) (No2) | 0.0016244 prot_Q9BV79 [extracellular] + pmet_r0633_REV [mitochondria] -> NADP+ [mitochondria] + octanoyl-CoA [mitochondria] | several | - | MECR | -
Trans-Oct-2-Enoyl Coenzyme A Reductase (No2) | 2.9301e-06 prot_Q9BV79 [extracellular] + pmet_r0633 [mitochondria] -> (2E)-octenoyl-CoA [mitochondria] + H+ [mitochondria] + NADPH [mitochondria] | several | - | MECR | -
Beta Oxidation Fatty Acid (No2) | 6.825e-06 prot_P16219 [extracellular] + pmet_FAOXC161802m [mitochondria] -> 4 acetyl-CoA [mitochondria] + 3 FADH2 [mitochondria] + 4 H+ [mitochondria] + 4 NADH [mitochondria] + octanoyl-CoA [mitochondria] | several | - | ACADS | -
Trans-Hexadec-2-Enoyl Coenzyme A Reductase (reversible) (arm) | (2E)-hexadecenoyl-CoA + H+ + NADPH -> pmet_r0309_REV | mitochondria | - | PECR or MECR | -
Trans-Hexadec-2-Enoyl Coenzyme A Reductase (reversible) (No1) | 8.7627e-05 prot_Q9BY49 [extracellular] + pmet_r0309_REV [mitochondria] -> NADP+ [mitochondria] + palmitoyl-CoA [mitochondria] | several | - | PECR | -
Beta Oxidation of Long Chain Fatty Acid (arm) | 7 CoA + 7 FAD + 7 H2O + 7 NAD+ + palmitoyl-CoA -> pmet_FAOXC160 | mitochondria | - | ACADM or ACADS | -
Beta Oxidation of Long Chain Fatty Acid (No1) | 1.4468e-05 prot_P11310 [extracellular] + pmet_FAOXC160 [mitochondria] -> 8 acetyl-CoA [mitochondria] + 7 FADH2 [mitochondria] + 7 H+ [mitochondria] + 7 NADH [mitochondria] | several | - | ACADM | -
Beta Oxidation of Long Chain Fatty Acid (No2) | 6.825e-06 prot_P16219 [extracellular] + pmet_FAOXC160 [mitochondria] -> 8 acetyl-CoA [mitochondria] + 7 FADH2 [mitochondria] + 7 H+ [mitochondria] + 7 NADH [mitochondria] | several | - | ACADS | -
Beta Oxidation of Long Chain Fatty Acid (arm) | 4 CoA + 4 FAD + 4 H2O + 4 NAD+ + palmitoyl-CoA -> pmet_FAOXC16080m | mitochondria | - | ACADM or ACADS | -
Beta Oxidation of Long Chain Fatty Acid (No1) | 1.4468e-05 prot_P11310 [extracellular] + pmet_FAOXC16080m [mitochondria] -> 4 acetyl-CoA [mitochondria] + 4 FADH2 [mitochondria] + 4 H+ [mitochondria] + 4 NADH [mitochondria] + octanoyl-CoA [mitochondria] | several | - | ACADM | -
Beta Oxidation of Long Chain Fatty Acid (No2) | 6.825e-06 prot_P16219 [extracellular] + pmet_FAOXC16080m [mitochondria] -> 4 acetyl-CoA [mitochondria] + 4 FADH2 [mitochondria] + 4 H+ [mitochondria] + 4 NADH [mitochondria] + octanoyl-CoA [mitochondria] | several | - | ACADS | -
Trans-Hexadec-2-Enoyl Coenzyme A Reductase (arm) | NADP+ + palmitoyl-CoA -> pmet_r0309 | mitochondria | - | PECR or MECR | -
Trans-Hexadec-2-Enoyl Coenzyme A Reductase (No1) | 8.7627e-05 prot_Q9BY49 [extracellular] + pmet_r0309 [mitochondria] -> (2E)-hexadecenoyl-CoA [mitochondria] + H+ [mitochondria] + NADPH [mitochondria] | several | - | PECR | -
Trans-Hexadec-2-Enoyl Coenzyme A Reductase (No2) | 2.9301e-06 prot_Q9BV79 [extracellular] + pmet_r0309 [mitochondria] -> (2E)-hexadecenoyl-CoA [mitochondria] + H+ [mitochondria] + NADPH [mitochondria] | several | - | MECR | -
Palmitoyl Coenzyme A:Oxygen 2-Oxidoreductase (arm) | palmitoyl-CoA + ubiquinone -> pmet_r0310 | mitochondria | - | ACADVL or ACOX3 or ACADM or ACOX1 | -
Palmitoyl Coenzyme A:Oxygen 2-Oxidoreductase (No1) | 0.00012801 prot_P49748 [extracellular] + pmet_r0310 [mitochondria] -> (2E)-hexadecenoyl-CoA [mitochondria] + ubiquinol [mitochondria] | several | - | ACADVL | -
Palmitoyl Coenzyme A:Oxygen 2-Oxidoreductase (No2) | 3.5613e-06 prot_O15254 [extracellular] + pmet_r0310 [mitochondria] -> (2E)-hexadecenoyl-CoA [mitochondria] + ubiquinol [mitochondria] | several | - | ACOX3 | -
Palmitoyl Coenzyme A:Oxygen 2-Oxidoreductase (No3) | 1.4468e-05 prot_P11310 [extracellular] + pmet_r0310 [mitochondria] -> (2E)-hexadecenoyl-CoA [mitochondria] + ubiquinol [mitochondria] | several | - | ACADM | -
Palmitoyl Coenzyme A:Oxygen 2-Oxidoreductase (No4) | 3.5613e-06 prot_Q15067 [extracellular] + pmet_r0310 [mitochondria] -> (2E)-hexadecenoyl-CoA [mitochondria] + ubiquinol [mitochondria] | several | - | ACOX1 | -
Fatty Acid Beta Oxidation (C16->C14), Mitochondrial (No1) | CoA [mitochondria] + FAD [mitochondria] + H2O [mitochondria] + NAD+ [mitochondria] + palmitoyl-CoA [mitochondria] + 1.8769e-05 prot_P49748 [extracellular] + 1.8769e-05 prot_P40939 [extracellular] + 1.8769e-05 prot_P55084 [extracellular] -> acetyl-CoA [mitochondria] + FADH2 [mitochondria] + H+ [mitochondria] + myristoyl-CoA [mitochondria] + NADH [mitochondria] | several | - | ACADVL and HADHA and HADHB | -
Beta Oxidation of Long Chain Fatty Acid (arm) | 6 CoA + 6 FAD + 6 H2O + myristoyl-CoA + 6 NAD+ -> pmet_FAOXC140 | mitochondria | - | ACADM or ACADS | -
Beta Oxidation of Long Chain Fatty Acid (No1) | 1.4468e-05 prot_P11310 [extracellular] + pmet_FAOXC140 [mitochondria] -> 7 acetyl-CoA [mitochondria] + 6 FADH2 [mitochondria] + 6 H+ [mitochondria] + 6 NADH [mitochondria] | several | - | ACADM | -
Beta Oxidation of Long Chain Fatty Acid (No2) | 6.825e-06 prot_P16219 [extracellular] + pmet_FAOXC140 [mitochondria] -> 7 acetyl-CoA [mitochondria] + 6 FADH2 [mitochondria] + 6 H+ [mitochondria] + 6 NADH [mitochondria] | several | - | ACADS | -
Trans-Tetradec-2-Enoyl Coenzyme A Reductase (arm) | myristoyl-CoA + NADP+ -> pmet_r0652 | mitochondria | - | PECR or MECR | -
Trans-Tetradec-2-Enoyl Coenzyme A Reductase (No1) | 8.7627e-05 prot_Q9BY49 [extracellular] + pmet_r0652 [mitochondria] -> (2E)-tetradecenoyl-CoA [mitochondria] + H+ [mitochondria] + NADPH [mitochondria] | several | - | PECR | -
Trans-Tetradec-2-Enoyl Coenzyme A Reductase (reversible) (arm) | (2E)-tetradecenoyl-CoA + H+ + NADPH -> pmet_r0652_REV | mitochondria | - | PECR or MECR | -
Trans-Tetradec-2-Enoyl Coenzyme A Reductase (reversible) (No1) | 8.7627e-05 prot_Q9BY49 [extracellular] + pmet_r0652_REV [mitochondria] -> myristoyl-CoA [mitochondria] + NADP+ [mitochondria] | several | - | PECR | -
Acyl-CoA Oxidase (arm) | myristoyl-CoA + ubiquinone -> pmet_r1449 | mitochondria | - | ACOX3 or ACOX1 | -
Acyl-CoA Oxidase (No1) | 12.8601 prot_O15254 [extracellular] + pmet_r1449 [mitochondria] -> (2E)-tetradecenoyl-CoA [mitochondria] + ubiquinol [mitochondria] | several | - | ACOX3 | -
Acyl-CoA Oxidase (No2) | 12.8601 prot_Q15067 [extracellular] + pmet_r1449 [mitochondria] -> (2E)-tetradecenoyl-CoA [mitochondria] + ubiquinol [mitochondria] | several | - | ACOX1 | -
Fatty Acid Beta Oxidation (C14->C12), Mitochondrial (No1) | CoA [mitochondria] + FAD [mitochondria] + H2O [mitochondria] + myristoyl-CoA [mitochondria] + NAD+ [mitochondria] + 6.825e-06 prot_P49748 [extracellular] + 6.825e-06 prot_P40939 [extracellular] + 6.825e-06 prot_P55084 [extracellular] -> acetyl-CoA [mitochondria] + FADH2 [mitochondria] + H+ [mitochondria] + lauroyl-CoA [mitochondria] + NADH [mitochondria] | several | - | ACADVL and HADHA and HADHB | -
Trans-Dodec-2-Enoyl Coenzyme A Reductase (arm) | lauroyl-CoA + NADP+ -> pmet_r0638 | mitochondria | - | PECR or MECR | -
Trans-Dodec-2-Enoyl Coenzyme A Reductase (No1) | 8.7627e-05 prot_Q9BY49 [extracellular] + pmet_r0638 [mitochondria] -> (2E)-dodecenoyl-CoA [mitochondria] + H+ [mitochondria] + NADPH [mitochondria] | several | - | PECR | -
Trans-Dodec-2-Enoyl Coenzyme A Reductase (reversible) (arm) | (2E)-dodecenoyl-CoA + H+ + NADPH -> pmet_r0638_REV | mitochondria | - | PECR or MECR | -
Trans-Dodec-2-Enoyl Coenzyme A Reductase (reversible) (No1) | 8.7627e-05 prot_Q9BY49 [extracellular] + pmet_r0638_REV [mitochondria] -> lauroyl-CoA [mitochondria] + NADP+ [mitochondria] | several | - | PECR | -
Acyl-CoA Oxidase (arm) | lauroyl-CoA + ubiquinone -> pmet_r1447 | mitochondria | - | ACOX3 or ACOX1 | -
Acyl-CoA Oxidase (No1) | 12.8601 prot_O15254 [extracellular] + pmet_r1447 [mitochondria] -> (2E)-dodecenoyl-CoA [mitochondria] + ubiquinol [mitochondria] | several | - | ACOX3 | -
Acyl-CoA Oxidase (No2) | 12.8601 prot_Q15067 [extracellular] + pmet_r1447 [mitochondria] -> (2E)-dodecenoyl-CoA [mitochondria] + ubiquinol [mitochondria] | several | - | ACOX1 | -
Fatty Acid Beta Oxidation (C12->C10), Mitochondrial (No1) | CoA [mitochondria] + FAD [mitochondria] + H2O [mitochondria] + lauroyl-CoA [mitochondria] + NAD+ [mitochondria] + 1.5288e-07 prot_P11310 [extracellular] + 1.5288e-07 prot_P30084 [extracellular] + 1.5288e-07 prot_Q16836 [extracellular] + 1.5288e-07 prot_P42765 [extracellular] -> acetyl-CoA [mitochondria] + decanoyl-CoA [mitochondria] + FADH2 [mitochondria] + H+ [mitochondria] + NADH [mitochondria] | several | - | ACADM and ECHS1 and HADH and ACAA2 | -
Trans-Dec-2-Enoyl Coenzyme A Reductase (arm) | decanoyl-CoA + NADP+ -> pmet_r0735 | mitochondria | - | PECR or MECR | -
Trans-Dec-2-Enoyl Coenzyme A Reductase (No1) | 8.7627e-05 prot_Q9BY49 [extracellular] + pmet_r0735 [mitochondria] -> (2E)-decenoyl-CoA [mitochondria] + H+ [mitochondria] + NADPH [mitochondria] | several | - | PECR | -
Fatty Acid Beta Oxidation (C10:1->C8), Mitochondrial (No1) | (2E)-decenoyl-CoA [mitochondria] + CoA [mitochondria] + H2O [mitochondria] + NAD+ [mitochondria] + 1.5288e-07 prot_P30084 [extracellular] + 1.5288e-07 prot_Q16836 [extracellular] + 1.5288e-07 prot_P42765 [extracellular] -> acetyl-CoA [mitochondria] + H+ [mitochondria] + NADH [mitochondria] + octanoyl-CoA [mitochondria] | several | - | ECHS1 and HADH and ACAA2 | -
Trans-Dec-2-Enoyl Coenzyme A Reductase (reversible) (arm) | (2E)-decenoyl-CoA + H+ + NADPH -> pmet_r0735_REV | mitochondria | - | PECR or MECR | -
Trans-Dec-2-Enoyl Coenzyme A Reductase (reversible) (No1) | 8.7627e-05 prot_Q9BY49 [extracellular] + pmet_r0735_REV [mitochondria] -> decanoyl-CoA [mitochondria] + NADP+ [mitochondria] | several | - | PECR | -
Acyl-CoA Oxidase (arm) | decanoyl-CoA + ubiquinone -> pmet_r1451 | mitochondria | - | ACOX3 or ACOX1 | -
Acyl-CoA Oxidase (No1) | 0.00018155 prot_O15254 [extracellular] + pmet_r1451 [mitochondria] -> (2E)-decenoyl-CoA [mitochondria] + ubiquinol [mitochondria] | several | - | ACOX3 | -
Acyl-CoA Oxidase (No2) | 0.00018155 prot_Q15067 [extracellular] + pmet_r1451 [mitochondria] -> (2E)-decenoyl-CoA [mitochondria] + ubiquinol [mitochondria] | several | - | ACOX1 | -
Fatty Acid Beta Oxidation (C10->Ohc10), Mitochondrial (No1) | decanoyl-CoA [mitochondria] + FAD [mitochondria] + H2O [mitochondria] + 2.3742e-05 prot_P11310 [extracellular] + 2.3742e-05 prot_P30084 [extracellular] -> (S)-hydroxydecanoyl-CoA [mitochondria] + FADH2 [mitochondria] | several | - | ACADM and ECHS1 | -
Fatty Acid Beta Oxidation (C10->C8), Mitochondrial (No1) | CoA [mitochondria] + decanoyl-CoA [mitochondria] + FAD [mitochondria] + H2O [mitochondria] + NAD+ [mitochondria] + 1.5288e-07 prot_P11310 [extracellular] + 1.5288e-07 prot_P30084 [extracellular] + 1.5288e-07 prot_Q16836 [extracellular] + 1.5288e-07 prot_P42765 [extracellular] -> acetyl-CoA [mitochondria] + FADH2 [mitochondria] + H+ [mitochondria] + NADH [mitochondria] + octanoyl-CoA [mitochondria] | several | - | ACADM and ECHS1 and HADH and ACAA2 | -
Trans-Dec-2-Enoyl Coenzyme A Reductase (reversible) (No2) | 0.0016244 prot_Q9BV79 [extracellular] + pmet_r0735_REV [mitochondria] -> decanoyl-CoA [mitochondria] + NADP+ [mitochondria] | several | - | MECR | -
Trans-Dec-2-Enoyl Coenzyme A Reductase (No2) | 2.9301e-06 prot_Q9BV79 [extracellular] + pmet_r0735 [mitochondria] -> (2E)-decenoyl-CoA [mitochondria] + H+ [mitochondria] + NADPH [mitochondria] | several | - | MECR | -
Fatty Acid Beta Oxidation (C12->Ohc12), Mitochondrial (No1) | FAD [mitochondria] + H2O [mitochondria] + lauroyl-CoA [mitochondria] + 1.4468e-05 prot_P11310 [extracellular] + 1.4468e-05 prot_P30084 [extracellular] -> (S)-3-hydroxydodecanoyl-CoA [mitochondria] + FADH2 [mitochondria] | several | - | ACADM and ECHS1 | -
Trans-Dodec-2-Enoyl Coenzyme A Reductase (reversible) (No2) | 0.0016244 prot_Q9BV79 [extracellular] + pmet_r0638_REV [mitochondria] -> lauroyl-CoA [mitochondria] + NADP+ [mitochondria] | several | - | MECR | -
Trans-Dodec-2-Enoyl Coenzyme A Reductase (No2) | 2.9301e-06 prot_Q9BV79 [extracellular] + pmet_r0638 [mitochondria] -> (2E)-dodecenoyl-CoA [mitochondria] + H+ [mitochondria] + NADPH [mitochondria] | several | - | MECR | -
Fatty Acid Beta Oxidation (C14->C14Oh), Mitochondrial (No1) | FAD [mitochondria] + H2O [mitochondria] + myristoyl-CoA [mitochondria] + 2.3837e-06 prot_P49748 [extracellular] + 2.3837e-06 prot_P40939 [extracellular] -> (S)-3-hydroxytetradecanoyl-CoA [mitochondria] + FADH2 [mitochondria] | several | - | ACADVL and HADHA | -
Trans-Tetradec-2-Enoyl Coenzyme A Reductase (reversible) (No2) | 0.0016244 prot_Q9BV79 [extracellular] + pmet_r0652_REV [mitochondria] -> myristoyl-CoA [mitochondria] + NADP+ [mitochondria] | several | - | MECR | -
Trans-Tetradec-2-Enoyl Coenzyme A Reductase (No2) | 2.9301e-06 prot_Q9BV79 [extracellular] + pmet_r0652 [mitochondria] -> (2E)-tetradecenoyl-CoA [mitochondria] + H+ [mitochondria] + NADPH [mitochondria] | several | - | MECR | -
Fatty Acid Beta Oxidation (C16->C16Oh), Mitochondrial (No1) | FAD [mitochondria] + H2O [mitochondria] + palmitoyl-CoA [mitochondria] + 2.3837e-06 prot_P49748 [extracellular] + 2.3837e-06 prot_P40939 [extracellular] -> FADH2 [mitochondria] + 3-Hydroxyhexadecanoyl Coenzyme A [mitochondria] | several | - | ACADVL and HADHA | -
Trans-Hexadec-2-Enoyl Coenzyme A Reductase (reversible) (No2) | 0.0016244 prot_Q9BV79 [extracellular] + pmet_r0309_REV [mitochondria] -> NADP+ [mitochondria] + palmitoyl-CoA [mitochondria] | several | - | MECR | -
Transport of Octadecenoyl Coenzyme A into Mitochondrial Matrix (reversible) (No1) | L-carnitine [mitochondria] + oleoyl-CoA [mitochondria] + 0.0057438 prot_P23786 [extracellular] -> CoA [mitochondria] + octadecenoylcarnitine(5) [mitochondria] | several | - | CPT2 | -
Transport of Octadecenoyl Coenzyme A into Mitochondrial Matrix (No1) | CoA [mitochondria] + octadecenoylcarnitine(5) [mitochondria] + 0.0057438 prot_P23786 [extracellular] -> L-carnitine [mitochondria] + oleoyl-CoA [mitochondria] | several | - | CPT2 | -
Carnitine Transferase (reversible) (No1) | (2E)-octadecenoyl-CoA [mitochondria] + L-carnitine [mitochondria] + 0.0057438 prot_P23786 [extracellular] -> (9E)-octadecenoylcarnitine [mitochondria] + CoA [mitochondria] | several | - | CPT2 | -
Carnitine Transferase (No1) | (9E)-octadecenoylcarnitine [mitochondria] + CoA [mitochondria] + 0.0057438 prot_P23786 [extracellular] -> (2E)-octadecenoyl-CoA [mitochondria] + L-carnitine [mitochondria] | several | - | CPT2 | -
Beta Oxidation Fatty Acid (arm) | (2E)-octadecenoyl-CoA + 5 CoA + 4 FAD + 5 H2O + 5 NAD+ -> pmet_FAOXC1811601m | mitochondria | - | ACADM or ACADS | -
Beta Oxidation Fatty Acid (No1) | 1.4468e-05 prot_P11310 [extracellular] + pmet_FAOXC1811601m [mitochondria] -> 5 acetyl-CoA [mitochondria] + 4 FADH2 [mitochondria] + 5 H+ [mitochondria] + 5 NADH [mitochondria] + octanoyl-CoA [mitochondria] | several | - | ACADM | -
Beta Oxidation Fatty Acid (No2) | 6.825e-06 prot_P16219 [extracellular] + pmet_FAOXC1811601m [mitochondria] -> 5 acetyl-CoA [mitochondria] + 4 FADH2 [mitochondria] + 5 H+ [mitochondria] + 5 NADH [mitochondria] + octanoyl-CoA [mitochondria] | several | - | ACADS | -

Subsystem: Fatty acid oxidation